Dioxin degradation in Campylobacter fetus subsp. fetus (strain 82-40)
Subsystem of Path2Models BMID000000141385, a genome-scale metabolic model of Campylobacter fetus subsp. fetus (strain 82-40). It holds 1 reaction and 2 genes.
The model assigns no subsystems; reactions are grouped by the KEGG pathway of their KEGG reaction, so a group may be only a fragment of its pathway. Arrows are two-way because the pipeline did not curate directions.

- (3E)-2-oxohex-3-enedioate <-> (3E)-2-oxohex-3-enedioate in the intracellular. R03966 (EC 5.3.2.-, 5.3.2.6), encoded by CFF8240_0310 or CFF8240_1472.

Genes: CFF8240_0310, CFF8240_1472